Path2Models BMID000000142427: Nitrogen metabolism
Organism: Azotobacter vinelandii CA
17 reactions and 28 genes.
The model assigns no subsystems; reactions are grouped by the KEGG pathway of their KEGG reaction, so a group may be only a fragment of its pathway. Arrows are two-way because the pipeline did not curate directions.

- H(+) + L-glutamine zwitterion + ADP + phosphate <=> NH4(+) + ATP + L-glutamate in the intracellular. L-Glutamate:ammonia ligase (ADP-forming) (EC 6.3.1.2), encoded by AvCA_34400 or AvCA_45850 or AvCA_48860 or AvCA_48880 or AvCA_07280.
- H(+) + 2-oxoglutarate + L-glutamine zwitterion + NADPH <=> NADP(+) + 2 L-glutamate in the intracellular. L-Glutamate:NADP+ oxidoreductase (transaminating) (EC 1.4.1.13), encoded by AvCA_45200 or AvCA_45210 or AvCA_18860 or AvCA_21440 or AvCA_34960.
- H(+) + NADH(2-) + 2-oxoglutarate + L-glutamine zwitterion <=> NAD(+) + 2 L-glutamate in the intracellular. L-glutamate:NAD+ oxidoreductase (transaminating) (EC 1.4.1.14), encoded by AvCA_45200 or AvCA_45210 or AvCA_18860 or AvCA_21440 or AvCA_34960.
- H2O + NAD(+) + L-glutamate <=> H(+) + NADH(2-) + NH4(+) + 2-oxoglutarate in the intracellular. L-glutamate:NAD+ oxidoreductase (deaminating) (EC 1.4.1.2, 1.4.1.3, 1.4.1.4), encoded by AvCA_18860 or AvCA_21440 or AvCA_45200 or AvCA_45210.
- H2O + NADP(+) + L-glutamate <=> H(+) + NH4(+) + 2-oxoglutarate + NADPH in the intracellular. L-Glutamate:NADP+ oxidoreductase (deaminating) (EC 1.4.1.13, 1.4.1.2, 1.4.1.3, 1.4.1.4), encoded by AvCA_18860 or AvCA_21440 or AvCA_45200 or AvCA_45210.
- 5 H(+) + 3 NADH(2-) + nitrite <=> NH4(+) + 2 H2O + 3 NAD(+) in the intracellular. NIRBD-RXN.c (EC 1.6.6.-, 1.7.1.4), encoded by AvCA_23360 or AvCA_23370.
- H(+) + NADH(2-) + nitrate <=> nitrite + H2O + NAD(+) in the intracellular. nitrite:NAD+ oxidoreductase (EC 1.17.3.2, 1.7.1.1, 1.7.1.2), encoded by AvCA_23350.
- nitrite + H2O + an oxidized electron acceptor <=> nitrate + AH2 in the intracellular. nitrite:acceptor oxidoreductase (EC 1.7.99.4), encoded by AvCA_23350.
- nitrite + 2 oxidized ferredoxin + H2O <=> 2 reduced ferredoxin + nitrate in the intracellular. nitrite:ferredoxin oxidoreductase (EC 1.7.7.2), encoded by AvCA_23350.
- 8 H(+) + 8 reduced ferredoxin + 16 H2O + 16 ATP + dinitrogen <=> 2 NH4(+) + 8 oxidized ferredoxin + 16 ADP + 16 phosphate + H2 in the intracellular. reduced ferredoxin:dinitrogen oxidoreductase (ATP-hydrolysing) (EC 1.18.6.1), encoded by AvCA_01380 or AvCA_01390 or AvCA_01400 or AvCA_01670 or AvCA_02590 or AvCA_02610 or AvCA_02660 or AvCA_48970 or AvCA_48990 or AvCA_49000 or AvCA_01710 or AvCA_32110 or AvCA_45950.
- 7 H(+) + nitrite + 6 reduced ferredoxin <=> NH4(+) + 6 oxidized ferredoxin + 2 H2O in the intracellular. Ammonia:ferredoxin oxidoreductase (EC 1.7.7.1), encoded by AvCA_23360 or AvCA_23370.
- 5 H(+) + nitrite + 3 NADPH <=> NH4(+) + 2 H2O + 3 NADP(+) in the intracellular. Nitrite reductase (NAD(P)H) (EC 1.7.1.4), encoded by AvCA_23360 or AvCA_23370.
- H(+) + nitrate + NADPH <=> nitrite + H2O + NADP(+) in the intracellular. nitrite:NADP+ oxidoreductase (EC 1.7.1.1, 1.7.1.2, 1.7.1.3), encoded by AvCA_23350.
- H(+) + nitrite + H2O + flavin mononucleotide + acetaldehyde <=> FMNH2 + nitroethane + dioxygen in the intracellular. ethylnitronate:oxygen 2-oxidoreductase (nitrite-forming) (EC 1.13.12.16), encoded by AvCA_42160.
- 6 H(+) + nitrite + 6 ferrocytochrome c <=> NH4(+) + 2 H2O + 6 ferricytochrome c in the intracellular. ammonia:ferricytochrome-c oxidoreductase (EC 1.7.2.2), encoded by AvCA_23360 or AvCA_23370.
- H2O + ATP + 6 a reduced flavodoxin + dinitrogen <=> 2 NH4(+) + 6 an oxidized flavodoxin + ADP + phosphate in the intracellular. Reduced flavodoxin:dinitrogen oxidoreductase (ATP-hydrolysing) (EC 1.19.6.1), encoded by AvCA_01710 or AvCA_32110 or AvCA_45950 or AvCA_01380 or AvCA_01390 or AvCA_01400 or AvCA_02590 or AvCA_02610 or AvCA_02660 or AvCA_48970 or AvCA_48990 or AvCA_49000 or AvCA_01670.
- H(+) + bicarbonate <=> CO(2) + H2O in the intracellular. carbonate hydro-lyase (carbon-dioxide-forming) (EC 1.6.5.4, 4.2.1.1), encoded by AvCA_01060.

Genes: AvCA_45200, AvCA_45210, AvCA_18860, AvCA_21440, AvCA_34960, AvCA_34400, AvCA_45850, AvCA_48860, AvCA_48880, AvCA_07280, AvCA_23350, AvCA_42160, AvCA_23360, AvCA_23370, AvCA_01380, AvCA_01390, AvCA_01400, AvCA_01670, AvCA_02590, AvCA_02610, AvCA_02660, AvCA_48970, AvCA_48990, AvCA_49000, AvCA_01710, AvCA_32110, AvCA_45950, AvCA_01060